One subsystem of Path2Models BMID000000141040, a genome-scale metabolic model of Salinibacter ruber (strain DSM 13855 / M31): 17 reactions and 19 genes.
The model assigns no subsystems; reactions are grouped by the KEGG pathway of their KEGG reaction, so a group may be only a fragment of its pathway. Arrows are two-way because the pipeline did not curate directions.

- H2O + crotonoyl-CoA(4-) <-> (S)-3-hydroxybutanoyl-CoA(4-) in the intracellular. (S)-3-Hydroxybutanoyl-CoA hydro-lyase (EC 4.2.1.-, 4.2.1.116, 4.2.1.17, 4.2.1.55), encoded by SRU_1459.
- H(+) + NADH(2-) + acetoacetyl-CoA(4-) <-> (S)-3-hydroxybutanoyl-CoA(4-) + NAD(+) in the intracellular. (S)-3-Hydroxybutanoyl-CoA:NAD+ oxidoreductase (EC 1.1.1.157, 1.1.1.211, 1.1.1.35), encoded by SRU_1210 or SRU_1459 or SRU_1413.
- H2O + L-saccharopine + NAD(+) <-> H(+) + NADH(2-) + 2-oxoglutarate + L-lysinium(1+) in the intracellular. N6-(L-1,3-Dicarboxypropyl)-L-lysine:NAD+ oxidoreductase (L-lysine-forming) (EC 1.5.1.7), encoded by SRU_1725 or SRU_2554.
- H2O + L-saccharopine + NADP(+) <-> H(+) + 2-oxoglutarate + NADPH + L-lysinium(1+) in the intracellular. N6-(L-1,3-Dicarboxypropyl)-L-lysine:NADP+ oxidoreductase (L-lysine-forming) (EC 1.5.1.7, 1.5.1.8), encoded by SRU_1725 or SRU_2554.
- L-lysinium(1+) <-> (3S)-3,6-diammoniohexanoate in the intracellular. L-Lysine 2,3-aminomutase (EC 5.4.3.2), encoded by SRU_1133 or MetaCyc_GCIK_2569_MONOMER.
- (3S)-3,6-diammoniohexanoate <-> (3S,5S)-3,5-diammoniohexanoate in the intracellular. (3S)-3,6-Diaminohexanoate 5,6-aminomutase (EC 5.4.3.3), no gene assigned.
- H(+) + NADH(2-) + NH4(+) + (5S)-5-amino-3-oxohexanoic acid zwitterion <-> (3S,5S)-3,5-diammoniohexanoate + H2O + NAD(+) in the intracellular. L-erythro-3,5-diaminohexanoate:NAD+ oxidoreductase (deaminating) (EC 1.4.1.11, 1.4.1.-), no gene assigned.
- H2O + NAD(+) + 4-trimethylammoniobutanal <-> 2 H(+) + NADH(2-) + 4-(trimethylammonio)butanoate in the intracellular. 4-Trimethylammoniobutanal:NAD+ 1-oxidoreductase (EC 1.2.1.3, 1.2.1.47), encoded by SRU_1228 or SRU_1456 or SRU_1782.
- H(+) + NADH(2-) + crotonoyl-CoA(4-) <-> butanoyl-CoA + NAD(+) in the intracellular. Butanoyl-CoA:(acceptor) 2,3-oxidoreductase (EC 1.3.1.44, 1.3.8.1, 1.3.99.2), encoded by SRU_1213 or SRU_1701.
- H2O + L-saccharopine + NAD(+) <-> H(+) + NADH(2-) + allysine zwitterion + L-glutamate in the intracellular. N6-(L-1,3-Dicarboxypropyl)-L-lysine:NAD+ oxidoreductase (EC 1.5.1.9), encoded by MetaCyc_GCIK_2608_MONOMER.
- H2O + L-saccharopine + NADP(+) <-> H(+) + allysine zwitterion + NADPH + L-glutamate in the intracellular. N6-(L-1,3-Dicarboxypropyl)-L-lysine:NADP+ oxidoreductase (EC 1.5.1.10, 1.5.1.9), encoded by MetaCyc_GCIK_2608_MONOMER.
- CoA + acetoacetyl-CoA(4-) <-> 2 acetyl-CoA(4-) in the intracellular. Acetyl-CoA:acetyl-CoA C-acetyltransferase (EC 2.3.1.16, 2.3.1.9), encoded by SRU_1547.
- a 2-oxocarboxylate + D-lysinium(1+) <-> a D-amino acid + 6-amino-2-oxohexanoic acid zwitterion in the intracellular. D-Lysine:2-oxocarboxylate aminotransferase (EC 2.6.1.21), encoded by SRU_0542.
- 2 H(+) + 2-oxoadipate(2-) + Enzyme N6-(lipoyl)lysine <-> CO(2) + [Dihydrolipoyllysine-residue succinyltransferase] S-glutaryldihydrolipoyllysine in the intracellular. 2-Oxoadipate:lipoamde 2-oxidoreductase(decarboxylating and acceptor-succinylating) (EC 1.2.4.2), encoded by SRU_1173.
- dihydrolipoylprotein + glutaryl-CoA(5-) <-> CoA + [Dihydrolipoyllysine-residue succinyltransferase] S-glutaryldihydrolipoyllysine in the intracellular. Glutaryl-CoA:dihydrolipoamide S-succinyltransferase (EC 2.3.1.61), encoded by SRU_0811.
- CO(2) + crotonoyl-CoA(4-) + a reduced electron-transfer flavoprotein <-> Electron-transferring flavoprotein + glutaryl-CoA(5-) in the intracellular. Glutaryl-CoA:(acceptor) 2,3-oxidoreductase (decarboxylating) (EC 1.3.8.6, 1.3.99.7), encoded by SRU_0115 or SRU_1116.
- NH4(+) + crotonoyl-CoA(4-) <-> L-3-aminobutanoyl-CoA(3-) in the intracellular. L-3-Aminobutyryl-CoA ammonia-lyase (EC 4.3.1.14), no gene assigned.

Subsystem: Lysine degradation